Fatty acid metabolism - Halobacterium salinarum NRC-1
KEGG pathway hal01212
Organism: Halobacterium salinarum NRC-1 (Prokaryotes > Archaea > Methanobacteriota > Halobacterium)
Derived from the reference map by orthology, which does not show that the pathway is active here.
Class: Pathway map

Reactions
- Acetoacetyl-[acp] => (3R)-3-Hydroxybutanoyl-[acyl-carrier protein]. (3R)-3-Hydroxybutanoyl-[acyl-carrier protein] + NADP+ <=> Acetoacetyl-[acp] + NADPH + H+ (R04533, EC 1.1.1.100). Catalysed by 3-oxoacyl-[acyl-carrier protein] reductase: oxrA (VNG_2158G).
- 3-Oxohexanoyl-[acp] => (3R)-3-Hydroxyhexanoyl-[acyl-carrier protein]. (3R)-3-Hydroxyhexanoyl-[acyl-carrier protein] + NADP+ <=> 3-Oxohexanoyl-[acp] + NADPH + H+ (R04953, EC 1.1.1.100). Catalysed by 3-oxoacyl-[acyl-carrier protein] reductase: oxrA.
- 3-Oxooctanoyl-[acp] => (3R)-3-Hydroxyoctanoyl-[acyl-carrier protein]. (3R)-3-Hydroxyoctanoyl-[acyl-carrier protein] + NADP+ <=> 3-Oxooctanoyl-[acp] + NADPH + H+ (R04536, EC 1.1.1.100). Catalysed by 3-oxoacyl-[acyl-carrier protein] reductase: oxrA.
- 3-Oxodecanoyl-[acp] => (3R)-3-Hydroxydecanoyl-[acyl-carrier protein]. (3R)-3-Hydroxydecanoyl-[acyl-carrier protein] + NADP+ <=> 3-Oxodecanoyl-[acp] + NADPH (R04534, EC 1.1.1.100). Catalysed by 3-oxoacyl-[acyl-carrier protein] reductase: oxrA.
- 3-Oxododecanoyl-[acp] => (3R)-3-Hydroxydodecanoyl-[acyl-carrier protein]. (3R)-3-Hydroxydodecanoyl-[acyl-carrier protein] + NADP+ <=> 3-Oxododecanoyl-[acp] + NADPH + H+ (R04964, EC 1.1.1.100). Catalysed by 3-oxoacyl-[acyl-carrier protein] reductase: oxrA.
- 3-Oxotetradecanoyl-[acp] => (3R)-3-Hydroxytetradecanoyl-[acyl-carrier protein]. (3R)-3-Hydroxytetradecanoyl-[acyl-carrier protein] + NADP+ <=> 3-Oxotetradecanoyl-[acp] + NADPH + H+ (R04566, EC 1.1.1.100). Catalysed by 3-oxoacyl-[acyl-carrier protein] reductase: oxrA.
- 3-Oxohexadecanoyl-[acp] => (3R)-3-Hydroxypalmitoyl-[acyl-carrier protein]. (3R)-3-Hydroxypalmitoyl-[acyl-carrier protein] + NADP+ <=> 3-Oxohexadecanoyl-[acp] + NADPH + H+ (R04543, EC 1.1.1.100). Catalysed by 3-oxoacyl-[acyl-carrier protein] reductase: oxrA.
- 3-Oxopalmitoyl-CoA <=> Tetradecanoyl-CoA + Acetyl-CoA. Tetradecanoyl-CoA + Acetyl-CoA <=> CoA + 3-Oxopalmitoyl-CoA (R03991, EC 2.3.1.16). Catalysed by acetyl-CoA acyltransferase: acaB1 (VNG_0678G), acaB2 (VNG_0931G), aca (VNG_2063G).
- 3-Oxotetradecanoyl-CoA <=> Lauroyl-CoA + Acetyl-CoA. Lauroyl-CoA + Acetyl-CoA <=> CoA + 3-Oxotetradecanoyl-CoA (R03858, EC 2.3.1.16). Catalysed by acetyl-CoA acyltransferase: acaB1, acaB2, aca.
- 3-Oxododecanoyl-CoA <=> Decanoyl-CoA + Acetyl-CoA. Decanoyl-CoA + Acetyl-CoA <=> CoA + 3-Oxododecanoyl-CoA (R04742, EC 2.3.1.16). Catalysed by acetyl-CoA acyltransferase: acaB1, acaB2, aca.
- 3-Oxodecanoyl-CoA <=> Octanoyl-CoA + Acetyl-CoA. Octanoyl-CoA + Acetyl-CoA <=> CoA + 3-Oxodecanoyl-CoA (R03778, EC 2.3.1.16). Catalysed by acetyl-CoA acyltransferase: acaB1, acaB2, aca.
- 3-Oxooctanoyl-CoA <=> Hexanoyl-CoA + Acetyl-CoA. Hexanoyl-CoA + Acetyl-CoA <=> CoA + 3-Oxooctanoyl-CoA (R04747, EC 2.3.1.16). Catalysed by acetyl-CoA acyltransferase: acaB1, acaB2, aca.
- 3-Oxohexanoyl-CoA <=> Butanoyl-CoA + Acetyl-CoA. Acetyl-CoA + Butanoyl-CoA <=> CoA + 3-Oxohexanoyl-CoA (R01177, EC 2.3.1.16, 2.3.1.9). Catalysed by acetyl-CoA C-acetyltransferase: acaB1, acaB2; acetyl-CoA acyltransferase: acaB1, acaB2, aca.
- Acetoacetyl-CoA <=> Acetyl-CoA. 2 Acetyl-CoA <=> CoA + Acetoacetyl-CoA (R00238, EC 2.3.1.16, 2.3.1.9). Catalysed by acetyl-CoA C-acetyltransferase: acaB1, acaB2; acetyl-CoA acyltransferase: acaB1, acaB2, aca.
- Acetyl-CoA => Malonyl-CoA. ATP + Acetyl-CoA + HCO3- <=> ADP + Orthophosphate + Malonyl-CoA (R00742, EC 6.4.1.2). Catalysed by acetyl-CoA/propionyl-CoA/long-chain acyl-CoA carboxylase, biotin carboxylase, biotin carboxyl carrier protein: acc (VNG_1532G).
- Hexadecanoic acid => Palmitoyl-CoA. ATP + Hexadecanoic acid + CoA <=> AMP + Palmitoyl-CoA + Diphosphate (R01280, EC 6.2.1.3). Catalysed by long-chain-fatty-acid---CoA ligase: VNG_1339C, lfl2 (VNG_2071G).
- 3-Oxostearoyl-[acp] => (3R)-3-Hydroxyoctadecanoyl-[acyl-carrier protein]. 3-Oxostearoyl-[acp] + NADPH + H+ <=> (3R)-3-Hydroxyoctadecanoyl-[acyl-carrier protein] + NADP+ (R07763, EC 1.1.1.100). Catalysed by 3-oxoacyl-[acyl-carrier protein] reductase: oxrA.

Modules complete in this genome
- beta-Oxidation, acyl-CoA synthesis (M00086)
